Fatty acid oxidation in Lactobacillus fermentum CECT 5716
Subsystem of AGORA2 Lactobacillus fermentum CECT 5716, a genome-scale metabolic model of Lactobacillus fermentum CECT 5716, version 2.01. It holds 22 reactions and 11 genes.
Reactions are grouped by the subsystem they have in other AGORA2 strains.

1. acetyl-CoA C-acyltransferase (butanoyl-CoA) (r) (ACACT2r), EC 2.3.1.16
   Acetyl-CoA + Butanoyl-CoA <-> 3-Oxohexanoyl-CoA + CoA  (cytoplasm)
   Genes: LC40_RS05720 or WP_014562421.1 or LC40_RS05720

2. acetyl-CoA C-acyltransferase (hexanoyl-CoA) (r) (ACACT3r), EC 2.3.1.16
   Acetyl-CoA + Hexanoyl-CoA (n-C6:0CoA) <-> 3-Oxooctanoyl-CoA + CoA  (cytoplasm)
   Genes: LC40_RS05720

3. acetyl-CoA C-acyltransferase (octanoyl-CoA) (r) (ACACT4r), EC 2.3.1.16
   Acetyl-CoA + Octanoyl-CoA (n-C8:0CoA) <-> 3-Oxodecanoyl-CoA + CoA  (cytoplasm)
   Genes: LC40_RS05720

4. acetyl-CoA C-acyltransferase (decanoyl-CoA) (r) (ACACT5r), EC 2.3.1.16
   Acetyl-CoA + Decanoyl-CoA (n-C10:0CoA) <-> 3-Oxododecanoyl-CoA + CoA  (cytoplasm)
   Genes: LC40_RS05720

5. acetyl-CoA C-acyltransferase (dodecanoyl-CoA) (r) (ACACT6r), EC 2.3.1.16
   Acetyl-CoA + Dodecanoyl-CoA (n-C12:0CoA) <-> 3-Oxotetradecanoyl-CoA + CoA  (cytoplasm)
   Genes: LC40_RS05720

6. acetyl-CoA C-acyltransferase (tetradecanoyl-CoA) (r) (ACACT7r), EC 2.3.1.16
   Acetyl-CoA + Tetradecanoyl-CoA (n-C14:0CoA) <-> 3-oxopalmitoyl-CoA(4-) + CoA  (cytoplasm)
   Genes: LC40_RS05720

7. O-Acylcarnitine acylhydrolase (ACAH)
   H2O + O-Acylcarnitine <-> R total + L-Carnitine + H+  (cytoplasm)
   Genes: LC40_RS09095 or LC40_RS03335

8. Acetyl Coenzyme A Acp Transacylase (ACOATA), EC 2.3.1.38
   acyl carrier protein + Acetyl-CoA <-> Acetyl-ACP + CoA  (cytoplasm)
   Genes: LC40_RS01845 and unknown gene

9. fatty-acid-CoA thioesterase (hexadecanoate) (FACOAE160), EC 3.1.2.2, 3.1.2.22
   H2O + Palmitoyl-CoA (n-C16:0CoA) -> CoA + H+ + Hexadecanoate (n-C16:0)  (cytoplasm)
   Genes: LC40_RS09275

10. fatty-acid-CoA thioesterase (octadecanoate) (FACOAE180), EC 3.1.2.2
   H2O + Stearoyl-CoA (n-C18:0CoA) -> CoA + H+ + octadecanoate (n-C18:0)  (cytoplasm)
   Genes: LC40_RS09275

11. fatty-acid-CoA thioesterase (octadecenoate) (FACOAE181)
   H2O + Octadecenoyl-CoA (n-C18:1CoA) -> CoA + H+ + octadecenoate (n-C18:1)  (cytoplasm)
   Genes: LC40_RS09275

12. (3S)-3-Hydroxyacyl-CoA:NAD+ oxidoreductase (HACLCOAOR)
   (S)-3-Hydroxyacyl-CoA + NAD+ <-> 3-Oxoacyl-CoA + H+ + NADH  (cytoplasm)
   Genes: LC40_RS05760

13. (S)-3-Hydroxybutanoyl-CoA:NADP+ oxidoreductase (HBCOAOR)
   3-Hydroxybutanoyl-CoA + NADP+ <-> Acetoacetyl-CoA + 2 H+ + NADPH  (cytoplasm)
   Genes: WP_014562426.1 or LC40_RS05760

14. Palmitoyl Coenzyme A Hydrolase (HMR_0350), EC 3.1.2.2
   H2O + alpha-Linolenoyl-CoA -> CoA + H+ + alpha-linolenate  (cytoplasm)
   Genes: LC40_RS09275

15. Palmitoyl Coenzyme A Hydrolase (HMR_0362), EC 3.1.2.2
   H2O + timnodonyl coenzyme A -> CoA + H+ + timnodonic acid C20:5, n-3  (cytoplasm)
   Genes: LC40_RS09275

16. Palmitoyl Coenzyme A Hydrolase (HMR_0378), EC 3.1.2.2
   cervonyl coenzyme A + H2O -> CoA + cervonic acid, C22:6 n-3 + H+  (cytoplasm)
   Genes: LC40_RS09275

17. Palmitoyl Coenzyme A Hydrolase (HMR_0398), EC 3.1.2.2
   H2O + linoleic coenzyme A -> CoA + H+ + linoleate  (cytoplasm)
   Genes: LC40_RS09275

18. Palmitoyl Coenzyme A Hydrolase (HMR_0402), EC 3.1.2.2
   H2O + gamma-linolenoyl-CoA(4-) -> CoA + H+ + gamma-linolenate  (cytoplasm)
   Genes: LC40_RS09275

19. Palmitoyl Coenzyme A Hydrolase (HMR_0406), EC 3.1.2.2
   dihomo-gamma-linolenyl coenzyme A + H2O -> CoA + dihomo-gamma-linolenic acid (n-6) + H+  (cytoplasm)
   Genes: LC40_RS09275

20. Palmitoyl Coenzyme A Hydrolase (HMR_0410), EC 3.1.2.2
   arachidonoyl-CoA(4-) + H2O -> arachidonate + CoA + H+  (cytoplasm)
   Genes: LC40_RS09275

21. Malonyl Coenzyme A-Acp Transacylase (MCOATA), EC 2.3.1.85
   acyl carrier protein + Malonyl-CoA <-> CoA + Malonyl-[acyl-carrier protein]  (cytoplasm)
   Genes: LC40_RS01835

22. Palmitoyl-CoA:retinol O-acyltransferase (PCOAAT)
   O2 + Palmitoyl-CoA (n-C16:0CoA) + All-trans-Retinol -> Retinyl Palmitate + CoA + H2O  (cytoplasm)
   Genes: pta [WP_003682658.1] or LC40_RS02145

Genes: LC40_RS05720, WP_014562421.1, LC40_RS09095, LC40_RS03335, LC40_RS01845, LC40_RS09275, LC40_RS05760, WP_014562426.1, LC40_RS01835, pta, LC40_RS02145